One subsystem of 947 (emmaatlls/git_repository_emma), a genome-scale metabolic model of an organism or community that the file does not name: 5 reactions and 6 genes.
The model file names no subsystems; reactions are grouped by the subsystem or pathway that their identifiers have in BiGG, VMH, KEGG or MetaCyc, so a group may be only a fragment of its pathway.

1. Aldehyde dehydrogenase  propanal  NAD
   H2O + NAD+ + Propanal => 2 H+ + NADH + Propionate (n-C3:0)  (cytosol)
   Genes: BCAAOG_03416

2. FORAMD, EC 3.5.1.49
   Formamide + H2O => Formate + Ammonium  (cytosol)
   Genes: BCAAOG_00184

3. Inositol catabolic reactions  lumped
   2-Inosose + ATP => ADP + Dihydroxyacetone phosphate + 2 H+ + Malonate semialdehyde  (cytosol)
   Genes: BCAAOG_00901 and BCAAOG_01037

4. Alpha N arabinofuranosidase
   Alpha L Arabinan + 3 H2O => 3 L-Arabinose  (extracellular space)
   Genes: BCAAOG_00318

5. Maltodextrin glucosidase  dextrin
   Dextrin + 2 H2O => 2 D-Glucose  (cytosol)
   Genes: BCAAOG_02128

Genes: BCAAOG_03416, BCAAOG_00184, BCAAOG_00901, BCAAOG_01037, BCAAOG_00318, BCAAOG_02128

Subsystem: Carbohydrates and related molecules